One subsystem of AGORA2 Escherichia coli KTE226, a genome-scale metabolic model of Escherichia coli KTE226, version 2.01: 1137 reactions (part 5 of 5).

920. SKF 104557  (N-Despropyl Ropinirole) diffusion extracellular to periplasm
   SKF 104557 (N-Despropyl Ropinirole) [extracellular space] <=> SKF 104557 (N-Despropyl Ropinirole) [periplasm]

921. SKF 96990 Glucuronide diffusion extracellular to periplasm
   SKF 96990 Glucuronide [extracellular space] <=> SKF 96990 Glucuronide [periplasm]

922. Glucuronate transport in via proton symport SKF 96990 Glucuronide, periplasmatic
   H+ [periplasm] + SKF 96990 Glucuronide [periplasm] => H+ [cytosol] + SKF 96990 Glucuronide [cytosol]

923. beta-glucuronidase reaction product export SKF 96990, periplasmatic
   SKF 96990 [cytosol] => SKF 96990 [periplasm]

924. SKF 96990 diffusion extracellular to periplasm
   SKF 96990 [extracellular space] <=> SKF 96990 [periplasm]

925. SKF 89124 Glucuronide diffusion extracellular to periplasm
   SKF 89124 Glucuronide [extracellular space] <=> SKF 89124 Glucuronide [periplasm]

926. Glucuronate transport in via proton symport SKF 89124 Glucuronide, periplasmatic
   H+ [periplasm] + SKF 89124 Glucuronide [periplasm] => H+ [cytosol] + SKF 89124 Glucuronide [cytosol]

927. beta-glucuronidase reaction product export Hydroxy Ropinirole, periplasmatic
   Hydroxy Ropinirole [cytosol] => Hydroxy Ropinirole [periplasm]

928. Hydroxy Ropinirole diffusion extracellular to periplasm
   Hydroxy Ropinirole [extracellular space] <=> Hydroxy Ropinirole [periplasm]

929. rosuvastatin-glucuronide diffusion extracellular to periplasm
   rosuvastatin-glucuronide [extracellular space] <=> rosuvastatin-glucuronide [periplasm]

930. Glucuronate transport in via proton symport rosuvastatin-glucuronide, periplasmatic
   H+ [periplasm] + rosuvastatin-glucuronide [periplasm] => H+ [cytosol] + rosuvastatin-glucuronide [cytosol]

931. beta-glucuronidase reaction product export rosuvastatin, periplasmatic
   rosuvastatin [cytosol] => rosuvastatin [periplasm]

932. rosuvastatin diffusion extracellular to periplasm
   rosuvastatin [extracellular space] <=> rosuvastatin [periplasm]

933. R-6-Hydroxywarfarin Glucuronate diffusion extracellular to periplasm
   R-6-Hydroxywarfarin Glucuronate [extracellular space] <=> R-6-Hydroxywarfarin Glucuronate [periplasm]

934. Glucuronate transport in via proton symport R-6-Hydroxywarfarin Glucuronate, periplasmatic
   R-6-Hydroxywarfarin Glucuronate [periplasm] + H+ [periplasm] => R-6-Hydroxywarfarin Glucuronate [cytosol] + H+ [cytosol]

935. beta-glucuronidase reaction product export R-6-Hydroxywarfarin, periplasmatic
   R-6-Hydroxywarfarin [cytosol] => R-6-Hydroxywarfarin [periplasm]

936. R-6-Hydroxywarfarin diffusion extracellular to periplasm
   R-6-Hydroxywarfarin [extracellular space] <=> R-6-Hydroxywarfarin [periplasm]

937. R-7-Hydroxy Warfarin Glucuronate diffusion extracellular to periplasm
   R-7-Hydroxy Warfarin Glucuronate [extracellular space] <=> R-7-Hydroxy Warfarin Glucuronate [periplasm]

938. Glucuronate transport in via proton symport R-7-Hydroxy Warfarin Glucuronate, periplasmatic
   R-7-Hydroxy Warfarin Glucuronate [periplasm] + H+ [periplasm] => R-7-Hydroxy Warfarin Glucuronate [cytosol] + H+ [cytosol]

939. beta-glucuronidase reaction product export R-7-Hydroxywarfarin, periplasmatic
   R-7-Hydroxywarfarin [cytosol] => R-7-Hydroxywarfarin [periplasm]

940. R-7-Hydroxywarfarin diffusion extracellular to periplasm
   R-7-Hydroxywarfarin [extracellular space] <=> R-7-Hydroxywarfarin [periplasm]

941. R-8-Hydroxywarfarin Glucuronate diffusion extracellular to periplasm
   R-8-Hydroxywarfarin Glucuronate [extracellular space] <=> R-8-Hydroxywarfarin Glucuronate [periplasm]

942. Glucuronate transport in via proton symport R-8-Hydroxywarfarin Glucuronate, periplasmatic
   R-8-Hydroxywarfarin Glucuronate [periplasm] + H+ [periplasm] => R-8-Hydroxywarfarin Glucuronate [cytosol] + H+ [cytosol]

943. beta-glucuronidase reaction product export R-8-Hydroxywarfarin, periplasmatic
   R-8-Hydroxywarfarin [cytosol] => R-8-Hydroxywarfarin [periplasm]

944. R-8-Hydroxywarfarin diffusion extracellular to periplasm
   R-8-Hydroxywarfarin [extracellular space] <=> R-8-Hydroxywarfarin [periplasm]

945. Salicin diffusion extracellular to periplasm
   Salicin [extracellular space] <=> Salicin [periplasm]

946. salicin transport via PEP:Pyr PTS, periplasmatic
   Phosphoenolpyruvate [cytosol] + Salicin [periplasm] => Pyruvate [cytosol] + Salicin 6-phosphate [cytosol]

947. D-glucitol diffusion extracellular to periplasm
   D-glucitol [extracellular space] <=> D-glucitol [periplasm]

948. D sorbitol transport via PEPPyr PTS, periplasmatic
   Phosphoenolpyruvate [cytosol] + D-glucitol [periplasm] => Pyruvate [cytosol] + D-Sorbitol 6-phosphate [cytosol]

949. beta-glucuronidase reaction product export Sb-611855 (Intermediate Of M3), periplasmatic
   Sb-611855 (Intermediate Of M3) [cytosol] => Sb-611855 (Intermediate Of M3) [periplasm]

950. Sb-611855 (Intermediate Of M3) diffusion extracellular to periplasm
   Sb-611855 (Intermediate Of M3) [extracellular space] <=> Sb-611855 (Intermediate Of M3) [periplasm]

951. beta-glucuronidase reaction product export Sb_Y (Intermediate Of M4), periplasmatic
   Sb_Y (Intermediate Of M4) [cytosol] => Sb_Y (Intermediate Of M4) [periplasm]

952. Sb_Y (Intermediate Of M4) diffusion extracellular to periplasm
   Sb_Y (Intermediate Of M4) [extracellular space] <=> Sb_Y (Intermediate Of M4) [periplasm]

953. SCH 488128 diffusion extracellular to periplasm
   SCH 488128 [extracellular space] <=> SCH 488128 [periplasm]

954. Glucuronate transport in via proton symport SCH 488128, periplasmatic
   H+ [periplasm] + SCH 488128 [periplasm] => H+ [cytosol] + SCH 488128 [cytosol]

955. SCH 57871 Glucuronide diffusion extracellular to periplasm
   SCH 57871 Glucuronide [extracellular space] <=> SCH 57871 Glucuronide [periplasm]

956. Glucuronate transport in via proton symport SCH 57871 Glucuronide, periplasmatic
   H+ [periplasm] + SCH 57871 Glucuronide [periplasm] => H+ [cytosol] + SCH 57871 Glucuronide [cytosol]

957. beta-glucuronidase reaction product export SCH 57871, periplasmatic
   SCH 57871 [cytosol] => SCH 57871 [periplasm]

958. SCH 57871 diffusion extracellular to periplasm
   SCH 57871 [extracellular space] <=> SCH 57871 [periplasm]

959. selenite diffusion extracellular to periplasm
   selenite [extracellular space] <=> selenite [periplasm]

960. selenate diffusion extracellular to periplasm
   selenate [extracellular space] <=> selenate [periplasm]

961. D-serine diffusion extracellular to periplasm
   D-serine [extracellular space] <=> D-serine [periplasm]

962. d_Serine transport via proton symport, periplasmatic
   H+ [periplasm] + D-serine [periplasm] <=> H+ [cytosol] + D-serine [cytosol]

963. L-serine diffusion extracellular to periplasm
   L-serine [extracellular space] <=> L-serine [periplasm]

964. Major Facilitator (Mfs) Tcdb:2.A.18.8.1, periplasmatic
   H+ [periplasm] + L-serine [periplasm] => H+ [cytosol] + L-serine [cytosol]

965. Major Facilitator (Mfs) Tcdb:2.A.1.44.1, periplasmatic
   L-serine [periplasm] <=> L-serine [cytosol]

966. Nw 1689 Acyl Glucuronide diffusion extracellular to periplasm
   Nw 1689 Acyl Glucuronide [extracellular space] <=> Nw 1689 Acyl Glucuronide [periplasm]

967. Glucuronate transport in via proton symport Nw 1689 Acyl Glucuronide, periplasmatic
   H+ [periplasm] + Nw 1689 Acyl Glucuronide [periplasm] => H+ [cytosol] + Nw 1689 Acyl Glucuronide [cytosol]

968. beta-glucuronidase reaction product export Nw 1689 (N-Dealkylated Safinamide), periplasmatic
   Nw 1689 (N-Dealkylated Safinamide) [cytosol] => Nw 1689 (N-Dealkylated Safinamide) [periplasm]

969. Nw 1689 (N-Dealkylated Safinamide) diffusion extracellular to periplasm
   Nw 1689 (N-Dealkylated Safinamide) [extracellular space] <=> Nw 1689 (N-Dealkylated Safinamide) [periplasm]

970. Sulfathiazole Glucuronide diffusion extracellular to periplasm
   Sulfathiazole Glucuronide [extracellular space] <=> Sulfathiazole Glucuronide [periplasm]

971. Glucuronate transport in via proton symport Sulfathiazole Glucuronide, periplasmatic
   H+ [periplasm] + Sulfathiazole Glucuronide [periplasm] => H+ [cytosol] + Sulfathiazole Glucuronide [cytosol]

972. beta-glucuronidase reaction product export Sulfathiazole, periplasmatic
   Sulfathiazole [cytosol] => Sulfathiazole [periplasm]

973. Sulfathiazole diffusion extracellular to periplasm
   Sulfathiazole [extracellular space] <=> Sulfathiazole [periplasm]

974. Siroheme diffusion extracellular to periplasm
   Siroheme [extracellular space] <=> Siroheme [periplasm]

975. Siroheme transport via ABC system, periplasmatic
   ATP [cytosol] + H2O [cytosol] + Siroheme [periplasm] => ADP [cytosol] + H+ [cytosol] + phosphate [cytosol] + Siroheme [cytosol]

976. simvastatin-acyl-glucuronide diffusion extracellular to periplasm
   simvastatin-acyl-glucuronide [extracellular space] <=> simvastatin-acyl-glucuronide [periplasm]

977. Glucuronate transport in via proton symport simvastatin-acyl-glucuronide, periplasmatic
   H+ [periplasm] + simvastatin-acyl-glucuronide [periplasm] => H+ [cytosol] + simvastatin-acyl-glucuronide [cytosol]

978. 2-Sulfamoylacetylphenol Glucuronide diffusion extracellular to periplasm
   2-Sulfamoylacetylphenol Glucuronide [extracellular space] <=> 2-Sulfamoylacetylphenol Glucuronide [periplasm]

979. Glucuronate transport in via proton symport 2-Sulfamoylacetylphenol Glucuronide, periplasmatic
   H+ [periplasm] + 2-Sulfamoylacetylphenol Glucuronide [periplasm] => H+ [cytosol] + 2-Sulfamoylacetylphenol Glucuronide [cytosol]

980. beta-glucuronidase reaction product export 2-Sulfamoylacetylphenol, periplasmatic
   2-Sulfamoylacetylphenol [cytosol] => 2-Sulfamoylacetylphenol [periplasm]

981. 2-Sulfamoylacetylphenol diffusion extracellular to periplasm
   2-Sulfamoylacetylphenol [extracellular space] <=> 2-Sulfamoylacetylphenol [periplasm]

982. beta-glucuronidase reaction product export simvastatin dihydroxy acid form, periplasmatic
   simvastatin dihydroxy acid form [cytosol] => simvastatin dihydroxy acid form [periplasm]

983. simvastatin dihydroxy acid form diffusion extracellular to periplasm
   simvastatin dihydroxy acid form [extracellular space] <=> simvastatin dihydroxy acid form [periplasm]

984. SN38 glucuronide diffusion extracellular to periplasm
   SN38 glucuronide [extracellular space] <=> SN38 glucuronide [periplasm]

985. Glucuronate transport in via proton symport SN38 glucuronide, periplasmatic
   H+ [periplasm] + SN38 glucuronide [periplasm] => H+ [cytosol] + SN38 glucuronide [cytosol]

986. beta-glucuronidase reaction product export SN-38 (active metabolite of irinotecan), periplasmatic
   SN-38 [cytosol] => SN-38 [periplasm]

987. SN-38 diffusion extracellular to periplasm
   SN-38 [extracellular space] <=> SN-38 [periplasm]

988. sulfate diffusion extracellular to periplasm
   sulfate [extracellular space] <=> sulfate [periplasm]

989. sulfate transport in via proton symport, periplasmatic
   H+ [periplasm] + sulfate [periplasm] <=> H+ [cytosol] + sulfate [cytosol]

990. sulfate transport via ABC system, periplasmatic, EC 3.6.3.25
   ATP [cytosol] + H2O [cytosol] + sulfate [periplasm] => ADP [cytosol] + H+ [cytosol] + phosphate [cytosol] + sulfate [cytosol]

991. Spermidine diffusion extracellular to periplasm
   Spermidine [extracellular space] <=> Spermidine [periplasm]

992. spermidine transport via ABC system, periplasmatic, EC 3.6.3.31
   ATP [cytosol] + H2O [cytosol] + Spermidine [periplasm] => ADP [cytosol] + H+ [cytosol] + phosphate [cytosol] + Spermidine [cytosol]

993. Sulfinpyrazone Glucuronide diffusion extracellular to periplasm
   Sulfinpyrazone Glucuronide [extracellular space] <=> Sulfinpyrazone Glucuronide [periplasm]

994. Glucuronate transport in via proton symport Sulfinpyrazone Glucuronide, periplasmatic
   H+ [periplasm] + Sulfinpyrazone Glucuronide [periplasm] => H+ [cytosol] + Sulfinpyrazone Glucuronide [cytosol]

995. Sulfinpyrazone Sulfone Glucuronide diffusion extracellular to periplasm
   Sulfinpyrazone Sulfone Glucuronide [extracellular space] <=> Sulfinpyrazone Sulfone Glucuronide [periplasm]

996. Glucuronate transport in via proton symport Sulfinpyrazone Sulfone Glucuronide, periplasmatic
   H+ [periplasm] + Sulfinpyrazone Sulfone Glucuronide [periplasm] => H+ [cytosol] + Sulfinpyrazone Sulfone Glucuronide [cytosol]

997. beta-glucuronidase reaction product export Sulfinpyrazone Sulfone, periplasmatic
   Sulfinpyrazone Sulfone [cytosol] => Sulfinpyrazone Sulfone [periplasm]

998. Sulfinpyrazone Sulfone diffusion extracellular to periplasm
   Sulfinpyrazone Sulfone [extracellular space] <=> Sulfinpyrazone Sulfone [periplasm]

999. beta-glucuronidase reaction product export Sulfinpyrazone, periplasmatic
   Sulfinpyrazone [cytosol] => Sulfinpyrazone [periplasm]

1000. Sulfinpyrazone diffusion extracellular to periplasm
   Sulfinpyrazone [extracellular space] <=> Sulfinpyrazone [periplasm]

1001. Sitagliptin M3 (Ether Glucuronide Conjugate Of A Hydroxylated Derivative) diffusion extracellular to periplasm
   Sitagliptin M3 (Ether Glucuronide Conjugate Of A Hydroxylated Derivative) [extracellular space] <=> Sitagliptin M3 (Ether Glucuronide Conjugate Of A Hydroxylated Derivative) [periplasm]

1002. Glucuronate transport in via proton symport Sitagliptin M3 (Ether Glucuronide Conjugate Of A Hydroxylated Derivative), periplasm... <Preview truncated at 128 characters>
   H+ [periplasm] + Sitagliptin M3 (Ether Glucuronide Conjugate Of A Hydroxylated Derivative) [periplasm] => H+ [cytosol] + Sitagliptin M3 (Ether Glucuronide Conjugate Of A Hydroxylated Derivative) [cytosol]

1003. Sitagliptin M4 (N-Carbomyl Glucuronide Conjugate) diffusion extracellular to periplasm
   Sitagliptin M4 (N-Carbomyl Glucuronide Conjugate) [extracellular space] <=> Sitagliptin M4 (N-Carbomyl Glucuronide Conjugate) [periplasm]

1004. Glucuronate transport in via proton symport Sitagliptin M4 (N-Carbomyl Glucuronide Conjugate), periplasmatic
   H+ [periplasm] + Sitagliptin M4 (N-Carbomyl Glucuronide Conjugate) [periplasm] => H+ [cytosol] + Sitagliptin M4 (N-Carbomyl Glucuronide Conjugate) [cytosol]

1005. beta-glucuronidase reaction product export Sitagliptin, periplasmatic
   Sitagliptin [cytosol] => Sitagliptin [periplasm]

1006. Sitagliptin diffusion extracellular to periplasm
   Sitagliptin [extracellular space] <=> Sitagliptin [periplasm]

1007. Stachyose diffusion extracellular to periplasm
   Stachyose [extracellular space] <=> Stachyose [periplasm]

1008. stachyose transport via ABC system (import), periplasmatic
   ATP [cytosol] + H2O [cytosol] + Stachyose [periplasm] => ADP [cytosol] + H+ [cytosol] + phosphate [cytosol] + Stachyose [cytosol]

1009. Sucrose diffusion extracellular to periplasm
   Sucrose [extracellular space] <=> Sucrose [periplasm]

1010. sucrose transport via PEP:Pyr PTS, periplasmatic
   Phosphoenolpyruvate [cytosol] + Sucrose [periplasm] => Pyruvate [cytosol] + Sucrose 6-phosphate [cytosol]

1011. sulfoacetate diffusion extracellular to periplasm
   sulfoacetate [extracellular space] <=> sulfoacetate [periplasm]

1012. sulfoacetate transport via ABC system, periplasmatic
   ATP [cytosol] + H2O [cytosol] + sulfoacetate [periplasm] => ADP [cytosol] + H+ [cytosol] + phosphate [cytosol] + sulfoacetate [cytosol]

1013. S-4-Hydroxywarfarin Glucuronate diffusion extracellular to periplasm
   S-4-Hydroxywarfarin Glucuronate [extracellular space] <=> S-4-Hydroxywarfarin Glucuronate [periplasm]

1014. Glucuronate transport in via proton symport S-4-Hydroxywarfarin Glucuronate, periplasmatic
   S-4-Hydroxywarfarin Glucuronate [periplasm] + H+ [periplasm] => S-4-Hydroxywarfarin Glucuronate [cytosol] + H+ [cytosol]

1015. beta-glucuronidase reaction product export S-4-Hydroxywarfarin, periplasmatic
   S-4-Hydroxywarfarin [cytosol] => S-4-Hydroxywarfarin [periplasm]

1016. S-4-Hydroxywarfarin diffusion extracellular to periplasm
   S-4-Hydroxywarfarin [extracellular space] <=> S-4-Hydroxywarfarin [periplasm]

1017. S-6-Hydroxywarfarin Glucuronate diffusion extracellular to periplasm
   S-6-Hydroxywarfarin Glucuronate [extracellular space] <=> S-6-Hydroxywarfarin Glucuronate [periplasm]

1018. Glucuronate transport in via proton symport S-6-Hydroxywarfarin Glucuronate, periplasmatic
   S-6-Hydroxywarfarin Glucuronate [periplasm] + H+ [periplasm] => S-6-Hydroxywarfarin Glucuronate [cytosol] + H+ [cytosol]

1019. beta-glucuronidase reaction product export S-6-Hydroxywarfarin, periplasmatic
   S-6-Hydroxywarfarin [cytosol] => S-6-Hydroxywarfarin [periplasm]

1020. S-6-Hydroxywarfarin diffusion extracellular to periplasm
   S-6-Hydroxywarfarin [extracellular space] <=> S-6-Hydroxywarfarin [periplasm]

1021. D-Tagaturonate diffusion extracellular to periplasm
   D-Tagaturonate [extracellular space] <=> D-Tagaturonate [periplasm]

1022. D-Tagaturonate transport via ABC system, periplasmatic
   ATP [cytosol] + H2O [cytosol] + D-Tagaturonate [periplasm] => ADP [cytosol] + H+ [cytosol] + phosphate [cytosol] + D-Tagaturonate [cytosol]

1023. N-(2-Methyl-3-Chlorophenyl)-Anthranilic Acid diffusion extracellular to periplasm
   N-(2-Methyl-3-Chlorophenyl)-Anthranilic Acid [extracellular space] <=> N-(2-Methyl-3-Chlorophenyl)-Anthranilic Acid [periplasm]

1024. Glucuronate transport in via proton symport N-(2-Methyl-3-Chlorophenyl)-Anthranilic Acid, periplasmatic
   H+ [periplasm] + N-(2-Methyl-3-Chlorophenyl)-Anthranilic Acid [periplasm] => H+ [cytosol] + N-(2-Methyl-3-Chlorophenyl)-Anthranilic Acid [cytosol]

1025. Taurine diffusion extracellular to periplasm
   Taurine [extracellular space] <=> Taurine [periplasm]

1026. taurine transport via ABC system, periplasmatic, EC 3.6.3.36
   ATP [cytosol] + H2O [cytosol] + Taurine [periplasm] => ADP [cytosol] + H+ [cytosol] + phosphate [cytosol] + Taurine [cytosol]

1027. Taurocholate diffusion extracellular to periplasm
   taurocholate [extracellular space] <=> taurocholate [periplasm]

1028. taurochenodeoxycholate diffusion extracellular to periplasm
   taurochenodeoxycholate [extracellular space] <=> taurochenodeoxycholate [periplasm]

1029. Taurodeoxycholic acid diffusion extracellular to periplasm
   Taurodeoxycholic acid [extracellular space] <=> Taurodeoxycholic acid [periplasm]

1030. Troglitazone Glucuronide diffusion extracellular to periplasm
   Troglitazone Glucuronide [extracellular space] <=> Troglitazone Glucuronide [periplasm]

1031. Glucuronate transport in via proton symport Troglitazone Glucuronide, periplasmatic
   H+ [periplasm] + Troglitazone Glucuronide [periplasm] => H+ [cytosol] + Troglitazone Glucuronide [cytosol]

1032. beta-glucuronidase reaction product export Troglitazone, periplasmatic
   Troglitazone [cytosol] => Troglitazone [periplasm]

1033. Troglitazone diffusion extracellular to periplasm
   Troglitazone [extracellular space] <=> Troglitazone [periplasm]

1034. Tetrahydrofolate secretion, periplasmatic
   5,6,7,8-Tetrahydrofolate [cytosol] => 5,6,7,8-Tetrahydrofolate [periplasm]

1035. 5,6,7,8-Tetrahydrofolate diffusion extracellular to periplasm
   5,6,7,8-Tetrahydrofolate [extracellular space] <=> 5,6,7,8-Tetrahydrofolate [periplasm]

1036. Thiamin diffusion extracellular to periplasm
   Thiamin [extracellular space] <=> Thiamin [periplasm]

1037. thiamine transport via ABC system, periplasmatic
   ATP [cytosol] + H2O [cytosol] + Thiamin [periplasm] => ADP [cytosol] + H+ [cytosol] + phosphate [cytosol] + Thiamin [cytosol]

1038. Thiamine Transport in via Proton Antiport, periplasmatic
   H+ [cytosol] + Thiamin [periplasm] <=> H+ [periplasm] + Thiamin [cytosol]

1039. L-threonine diffusion extracellular to periplasm
   L-threonine [extracellular space] <=> L-threonine [periplasm]

1040. L-threonine reversible transport via proton symport, periplasmatic
   H+ [periplasm] + L-threonine [periplasm] <=> H+ [cytosol] + L-threonine [cytosol]

1041. beta-glucuronidase reaction product export thiomethyl-sulphoxide-conjugate-acetaminophen, periplasmatic
   thiomethyl-sulphoxide-conjugate-acetaminophen [cytosol] => thiomethyl-sulphoxide-conjugate-acetaminophen [periplasm]

1042. thiomethyl-sulphoxide-conjugate-acetaminophen diffusion extracellular to periplasm
   thiomethyl-sulphoxide-conjugate-acetaminophen [extracellular space] <=> thiomethyl-sulphoxide-conjugate-acetaminophen [periplasm]

1043. Thymidine diffusion extracellular to periplasm
   Thymidine [extracellular space] <=> Thymidine [periplasm]

1044. Thymidine Transport in via Proton Symport Reversible, periplasmatic
   H+ [periplasm] + Thymidine [periplasm] <=> H+ [cytosol] + Thymidine [cytosol]

1045. beta-glucuronidase reaction product export Tolfenamic Acid 1A, periplasmatic
   Tolfenamic Acid 1A [cytosol] => Tolfenamic Acid 1A [periplasm]

1046. Tolfenamic Acid 1A diffusion extracellular to periplasm
   Tolfenamic Acid 1A [extracellular space] <=> Tolfenamic Acid 1A [periplasm]

1047. beta-glucuronidase reaction product export Tolfenamic Acid 1B, periplasmatic
   Tolfenamic Acid 1B [cytosol] => Tolfenamic Acid 1B [periplasm]

1048. Tolfenamic Acid 1B diffusion extracellular to periplasm
   Tolfenamic Acid 1B [extracellular space] <=> Tolfenamic Acid 1B [periplasm]

1049. beta-glucuronidase reaction product export Tolfenamic Acid 1X, periplasmatic
   Tolfenamic Acid 1X [cytosol] => Tolfenamic Acid 1X [periplasm]

1050. Tolfenamic Acid 1X diffusion extracellular to periplasm
   Tolfenamic Acid 1X [extracellular space] <=> Tolfenamic Acid 1X [periplasm]

1051. beta-glucuronidase reaction product export Tolfenamic Acid 2A, periplasmatic
   Tolfenamic Acid 2A [cytosol] => Tolfenamic Acid 2A [periplasm]

1052. Tolfenamic Acid 2A diffusion extracellular to periplasm
   Tolfenamic Acid 2A [extracellular space] <=> Tolfenamic Acid 2A [periplasm]

1053. beta-glucuronidase reaction product export Tolfenamic Acid 2, periplasmatic
   Tolfenamic Acid 2 [cytosol] => Tolfenamic Acid 2 [periplasm]

1054. Tolfenamic Acid 2 diffusion extracellular to periplasm
   Tolfenamic Acid 2 [extracellular space] <=> Tolfenamic Acid 2 [periplasm]

1055. beta-glucuronidase reaction product export Tolfenamic Acid 3, periplasmatic
   Tolfenamic Acid 3 [cytosol] => Tolfenamic Acid 3 [periplasm]

1056. Tolfenamic Acid 3 diffusion extracellular to periplasm
   Tolfenamic Acid 3 [extracellular space] <=> Tolfenamic Acid 3 [periplasm]

1057. beta-glucuronidase reaction product export Tolfenamic Acid 4, periplasmatic
   Tolfenamic Acid 4 [cytosol] => Tolfenamic Acid 4 [periplasm]

1058. Tolfenamic Acid 4 diffusion extracellular to periplasm
   Tolfenamic Acid 4 [extracellular space] <=> Tolfenamic Acid 4 [periplasm]

1059. N-(2-Hydroxymethyl-3-Chlorophenyl)-Anthranilic Acid  diffusion extracellular to periplasm
   N-(2-Hydroxymethyl-3-Chlorophenyl)-Anthranilic Acid [extracellular space] <=> N-(2-Hydroxymethyl-3-Chlorophenyl)-Anthranilic Acid [periplasm]

1060. Glucuronate transport in via proton symport N-(2-Hydroxymethyl-3-Chlorophenyl)-Anthranilic Acid, periplasmatic
   H+ [periplasm] + N-(2-Hydroxymethyl-3-Chlorophenyl)-Anthranilic Acid [periplasm] => H+ [cytosol] + N-(2-Hydroxymethyl-3-Chlorophenyl)-Anthranilic Acid [cytosol]

1061. N-(2-Hydroxymethyl-3-Chloro-4-Hydroxyphenyl)-Anthranilic Acid  diffusion extracellular to periplasm
   N-(2-Hydroxymethyl-3-Chloro-4-Hydroxyphenyl)-Anthranilic Acid [extracellular space] <=> N-(2-Hydroxymethyl-3-Chloro-4-Hydroxyphenyl)-Anthranilic Acid [periplasm]

1062. Glucuronate transport in via proton symport N-(2-Hydroxymethyl-3-Chloro-4-Hydroxyphenyl)-Anthranilic Acid, periplasmatic
   H+ [periplasm] + N-(2-Hydroxymethyl-3-Chloro-4-Hydroxyphenyl)-Anthranilic Acid [periplasm] => H+ [cytosol] + N-(2-Hydroxymethyl-3-Chloro-4-Hydroxyphenyl)-Anthranilic Acid [cytosol]

1063. N-(2-Formyl-3-Chlorophenyl) Anthranilic Acid  diffusion extracellular to periplasm
   N-(2-Formyl-3-Chlorophenyl) Anthranilic Acid [extracellular space] <=> N-(2-Formyl-3-Chlorophenyl) Anthranilic Acid [periplasm]

1064. Glucuronate transport in via proton symport N-(2-Formyl-3-Chlorophenyl) Anthranilic Acid, periplasmatic
   H+ [periplasm] + N-(2-Formyl-3-Chlorophenyl) Anthranilic Acid [periplasm] => H+ [cytosol] + N-(2-Formyl-3-Chlorophenyl) Anthranilic Acid [cytosol]

1065. Tolfenamic Acid M4A diffusion extracellular to periplasm
   Tolfenamic Acid M4A [extracellular space] <=> Tolfenamic Acid M4A [periplasm]

1066. Glucuronate transport in via proton symport Tolfenamic Acid M4A, periplasmatic
   H+ [periplasm] + Tolfenamic Acid M4A [periplasm] => H+ [cytosol] + Tolfenamic Acid M4A [cytosol]

1067. N-(2-Methyl-3- Chloro-4-Hydroxyphenyl)-Anthranilic Acid  diffusion extracellular to periplasm
   N-(2-Methyl-3- Chloro-4-Hydroxyphenyl)-Anthranilic Acid [extracellular space] <=> N-(2-Methyl-3- Chloro-4-Hydroxyphenyl)-Anthranilic Acid [periplasm]

1068. Glucuronate transport in via proton symport N-(2-Methyl-3- Chloro-4-Hydroxyphenyl)-Anthranilic Acid, periplasmatic
   H+ [periplasm] + N-(2-Methyl-3- Chloro-4-Hydroxyphenyl)-Anthranilic Acid [periplasm] => H+ [cytosol] + N-(2-Methyl-3- Chloro-4-Hydroxyphenyl)-Anthranilic Acid [cytosol]

1069. Tolfenamic Acid M5A diffusion extracellular to periplasm
   Tolfenamic Acid M5A [extracellular space] <=> Tolfenamic Acid M5A [periplasm]

1070. Glucuronate transport in via proton symport Tolfenamic Acid M5A, periplasmatic
   H+ [periplasm] + Tolfenamic Acid M5A [periplasm] => H+ [cytosol] + Tolfenamic Acid M5A [cytosol]

1071. Tolfenamic Acid M5B diffusion extracellular to periplasm
   Tolfenamic Acid M5B [extracellular space] <=> Tolfenamic Acid M5B [periplasm]

1072. Glucuronate transport in via proton symport Tolfenamic Acid M5B, periplasmatic
   H+ [periplasm] + Tolfenamic Acid M5B [periplasm] => H+ [cytosol] + Tolfenamic Acid M5B [cytosol]

1073. N-(2-Methyl-3-Chloro-5-Hydroxyphenyl)-Anthranilic Acid  diffusion extracellular to periplasm
   N-(2-Methyl-3-Chloro-5-Hydroxyphenyl)-Anthranilic Acid [extracellular space] <=> N-(2-Methyl-3-Chloro-5-Hydroxyphenyl)-Anthranilic Acid [periplasm]

1074. Glucuronate transport in via proton symport N-(2-Methyl-3-Chloro-5-Hydroxyphenyl)-Anthranilic Acid, periplasmatic
   H+ [periplasm] + N-(2-Methyl-3-Chloro-5-Hydroxyphenyl)-Anthranilic Acid [periplasm] => H+ [cytosol] + N-(2-Methyl-3-Chloro-5-Hydroxyphenyl)-Anthranilic Acid [cytosol]

1075. beta-glucuronidase reaction product export N-(2-Methyl-3-Chloro-5-Hydroxyphenyl)-Anthranilic Acid, periplasmatic
   N-(2-Methyl-3-Chloro-5-Hydroxyphenyl)-Anthranilic Acid [cytosol] => N-(2-Methyl-3-Chloro-5-Hydroxyphenyl)-Anthranilic Acid [periplasm]

1076. N-(2-Carboxy-3-Chlorophenyl)-Anthranilic Acid  diffusion extracellular to periplasm
   N-(2-Carboxy-3-Chlorophenyl)-Anthranilic Acid [extracellular space] <=> N-(2-Carboxy-3-Chlorophenyl)-Anthranilic Acid [periplasm]

1077. Glucuronate transport in via proton symport N-(2-Carboxy-3-Chlorophenyl)-Anthranilic Acid, periplasmatic
   H+ [periplasm] + N-(2-Carboxy-3-Chlorophenyl)-Anthranilic Acid [periplasm] => H+ [cytosol] + N-(2-Carboxy-3-Chlorophenyl)-Anthranilic Acid [cytosol]

1078. N-(2-Methyl-3-Chloro-4-Metoxyphenyl)-Anthranilic Acid  diffusion extracellular to periplasm
   N-(2-Methyl-3-Chloro-4-Metoxyphenyl)-Anthranilic Acid [extracellular space] <=> N-(2-Methyl-3-Chloro-4-Metoxyphenyl)-Anthranilic Acid [periplasm]

1079. Glucuronate transport in via proton symport N-(2-Methyl-3-Chloro-4-Metoxyphenyl)-Anthranilic Acid, periplasmatic
   H+ [periplasm] + N-(2-Methyl-3-Chloro-4-Metoxyphenyl)-Anthranilic Acid [periplasm] => H+ [cytosol] + N-(2-Methyl-3-Chloro-4-Metoxyphenyl)-Anthranilic Acid [cytosol]

1080. beta-glucuronidase reaction product export Tolfenamic Acid, periplasmatic
   Tolfenamic Acid [cytosol] => Tolfenamic Acid [periplasm]

1081. Tolfenamic Acid diffusion extracellular to periplasm
   Tolfenamic Acid [extracellular space] <=> Tolfenamic Acid [periplasm]

1082. Telmisartan Glucuronide diffusion extracellular to periplasm
   Telmisartan Glucuronide [extracellular space] <=> Telmisartan Glucuronide [periplasm]

1083. Glucuronate transport in via proton symport Telmisartan Glucuronide, periplasmatic
   H+ [periplasm] + Telmisartan Glucuronide [periplasm] => H+ [cytosol] + Telmisartan Glucuronide [cytosol]

1084. beta-glucuronidase reaction product export Telmisartan, periplasmatic
   Telmisartan [cytosol] => Telmisartan [periplasm]

1085. Telmisartan diffusion extracellular to periplasm
   Telmisartan [extracellular space] <=> Telmisartan [periplasm]

1086. beta-glucuronidase reaction product export thiomethyl-conjugate-acetaminophen, periplasmatic
   thiomethyl-conjugate-acetaminophen [cytosol] => thiomethyl-conjugate-acetaminophen [periplasm]

1087. thiomethyl-conjugate-acetaminophen diffusion extracellular to periplasm
   thiomethyl-conjugate-acetaminophen [extracellular space] <=> thiomethyl-conjugate-acetaminophen [periplasm]

1088. Trimethylamine N-oxide diffusion extracellular to periplasm
   Trimethylamine N-oxide [extracellular space] <=> Trimethylamine N-oxide [periplasm]

1089. trimethylamine diffusion extracellular to periplasm
   trimethylamine [extracellular space] <=> trimethylamine [periplasm]

1090. Tolcapone N-Acetyl Amino Glucuronide diffusion extracellular to periplasm
   Tolcapone N-Acetyl Amino Glucuronide [extracellular space] <=> Tolcapone N-Acetyl Amino Glucuronide [periplasm]

1091. Glucuronate transport in via proton symport Tolcapone N-Acetyl Amino Glucuronide, periplasmatic
   H+ [periplasm] + Tolcapone N-Acetyl Amino Glucuronide [periplasm] => H+ [cytosol] + Tolcapone N-Acetyl Amino Glucuronide [cytosol]

1092. beta-glucuronidase reaction product export Tolcapone N-Acetyl Amino Metabolite, periplasmatic
   Tolcapone N-Acetyl Amino Metabolite [cytosol] => Tolcapone N-Acetyl Amino Metabolite [periplasm]

1093. Tolcapone N-Acetyl Amino Metabolite diffusion extracellular to periplasm
   Tolcapone N-Acetyl Amino Metabolite [extracellular space] <=> Tolcapone N-Acetyl Amino Metabolite [periplasm]

1094. Tolcapone Amine Glucuronide diffusion extracellular to periplasm
   Tolcapone Amine Glucuronide [extracellular space] <=> Tolcapone Amine Glucuronide [periplasm]

1095. Glucuronate transport in via proton symport Tolcapone Amine Glucuronide, periplasmatic
   H+ [periplasm] + Tolcapone Amine Glucuronide [periplasm] => H+ [cytosol] + Tolcapone Amine Glucuronide [cytosol]

1096. beta-glucuronidase reaction product export Tolcapone Amine Derivative, periplasmatic
   Tolcapone Amine Derivative [cytosol] => Tolcapone Amine Derivative [periplasm]

1097. Tolcapone Amine Derivative diffusion extracellular to periplasm
   Tolcapone Amine Derivative [extracellular space] <=> Tolcapone Amine Derivative [periplasm]

1098. Tolcapone 3-Beta-D-Glucuronide diffusion extracellular to periplasm
   Tolcapone 3-Beta-D-Glucuronide [extracellular space] <=> Tolcapone 3-Beta-D-Glucuronide [periplasm]

1099. Glucuronate transport in via proton symport Tolcapone 3-Beta-D-Glucuronide, periplasmatic
   H+ [periplasm] + Tolcapone 3-Beta-D-Glucuronide [periplasm] => H+ [cytosol] + Tolcapone 3-Beta-D-Glucuronide [cytosol]

1100. beta-glucuronidase reaction product export Tolcapone?Ñ?è, periplasmatic
   Tolcapone [cytosol] => Tolcapone [periplasm]

1101. Tolcapone?Ñ?è diffusion extracellular to periplasm
   Tolcapone [extracellular space] <=> Tolcapone [periplasm]

1102. beta-glucuronidase reaction product export Tempol Hydroxylamine, periplasmatic
   Tempol Hydroxylamine [cytosol] => Tempol Hydroxylamine [periplasm]

1103. Tempol Hydroxylamine diffusion extracellular to periplasm
   Tempol Hydroxylamine [extracellular space] <=> Tempol Hydroxylamine [periplasm]

1104. Tempol 1-O-Glucuronide And 4-O-Glucoside diffusion extracellular to periplasm
   Tempol 1-O-Glucuronide And 4-O-Glucoside [extracellular space] <=> Tempol 1-O-Glucuronide And 4-O-Glucoside [periplasm]

1105. Glucuronate transport in via proton symport Tempol 1-O-Glucuronide And 4-O-Glucoside, periplasmatic
   H+ [periplasm] + Tempol 1-O-Glucuronide And 4-O-Glucoside [periplasm] => H+ [cytosol] + Tempol 1-O-Glucuronide And 4-O-Glucoside [cytosol]

1106. Tempol 4-O-Glucuronide diffusion extracellular to periplasm
   Tempol 4-O-Glucuronide [extracellular space] <=> Tempol 4-O-Glucuronide [periplasm]

1107. Glucuronate transport in via proton symport Tempol 4-O-Glucuronide, periplasmatic
   H+ [periplasm] + Tempol 4-O-Glucuronide [periplasm] => H+ [cytosol] + Tempol 4-O-Glucuronide [cytosol]

1108. beta-glucuronidase reaction product export Tempol 4-O-Glucoside, periplasmatic
   Tempol 4-O-Glucoside [cytosol] => Tempol 4-O-Glucoside [periplasm]

1109. Tempol 4-O-Glucoside diffusion extracellular to periplasm
   Tempol 4-O-Glucoside [extracellular space] <=> Tempol 4-O-Glucoside [periplasm]

1110. Trehalose diffusion extracellular to periplasm
   Trehalose [extracellular space] <=> Trehalose [periplasm]

1111. trehalose transport via PEP:Pyr PTS, periplasmatic, EC 2.7.1.69
   Phosphoenolpyruvate [cytosol] + Trehalose [periplasm] => Pyruvate [cytosol] + alpha,alpha-Trehalose 6-phosphate [cytosol]

1112. L-tryptophan diffusion extracellular to periplasm
   L-tryptophan [extracellular space] <=> L-tryptophan [periplasm]

1113. L-tryptophan reversible transport via proton symport, periplasmatic
   H+ [periplasm] + L-tryptophan [periplasm] <=> H+ [cytosol] + L-tryptophan [cytosol]

1114. thiomethyl-sulphoxide-acetaminophen-glucuronide diffusion extracellular to periplasm
   thiomethyl-sulphoxide-acetaminophen-glucuronide [extracellular space] <=> thiomethyl-sulphoxide-acetaminophen-glucuronide [periplasm]

1115. Glucuronate transport in via proton symport thiomethyl-sulphoxide-acetaminophen-glucuronide, periplasmatic
   H+ [periplasm] + thiomethyl-sulphoxide-acetaminophen-glucuronide [periplasm] => H+ [cytosol] + thiomethyl-sulphoxide-acetaminophen-glucuronide [cytosol]

1116. thiosulfate(2-) diffusion extracellular to periplasm
   thiosulfate(2-) [extracellular space] <=> thiosulfate(2-) [periplasm]

1117. thiosulfate transport via ABC system, periplasmatic, EC 3.6.3.25
   ATP [cytosol] + H2O [cytosol] + thiosulfate(2-) [periplasm] => ADP [cytosol] + H+ [cytosol] + phosphate [cytosol] + thiosulfate(2-) [cytosol]

1118. tetradecanoate (n-C14:0) diffusion extracellular to periplasm
   tetradecanoate (n-C14:0) [extracellular space] <=> tetradecanoate (n-C14:0) [periplasm]

1119. Tetradecanoate transport via proton symport, periplasmatic
   H+ [periplasm] + tetradecanoate (n-C14:0) [periplasm] => H+ [cytosol] + tetradecanoate (n-C14:0) [cytosol]

1120. L-tyrosine diffusion extracellular to periplasm
   L-tyrosine [extracellular space] <=> L-tyrosine [periplasm]

1121. L-tyrosine reversible transport via proton symport, periplasmatic
   H+ [periplasm] + L-tyrosine [periplasm] <=> H+ [cytosol] + L-tyrosine [cytosol]

1122. uracil diffusion extracellular to periplasm
   uracil [extracellular space] <=> uracil [periplasm]

1123. uracil transport in via proton symport, periplasmatic
   H+ [periplasm] + uracil [periplasm] => H+ [cytosol] + uracil [cytosol]

1124. Uridine diffusion extracellular to periplasm
   Uridine [extracellular space] <=> Uridine [periplasm]

1125. Uridine Transport in via Proton Symport Reversible, periplasmatic
   H+ [periplasm] + Uridine [periplasm] <=> H+ [cytosol] + Uridine [cytosol]

1126. L-valine diffusion extracellular to periplasm
   L-valine [extracellular space] <=> L-valine [periplasm]

1127. L-valine transport via ABC system, periplasmatic
   ATP [cytosol] + H2O [cytosol] + L-valine [periplasm] => ADP [cytosol] + H+ [cytosol] + phosphate [cytosol] + L-valine [cytosol]

1128. L-valine reversible transport via proton symport, periplasmatic
   H+ [periplasm] + L-valine [periplasm] <=> H+ [cytosol] + L-valine [cytosol]

1129. Xanthine diffusion extracellular to periplasm
   Xanthine [extracellular space] <=> Xanthine [periplasm]

1130. xanthine transport in via proton symport, periplasmatic
   H+ [periplasm] + Xanthine [periplasm] => H+ [cytosol] + Xanthine [cytosol]

1131. xanthosine diffusion extracellular to periplasm
   xanthosine [extracellular space] <=> xanthosine [periplasm]

1132. Xanthosine transport via proton symport (periplasm), periplasmatic
   H+ [periplasm] + xanthosine [periplasm] <=> H+ [cytosol] + xanthosine [cytosol]

1133. aldehydo-D-xylose diffusion extracellular to periplasm
   aldehydo-D-xylose [extracellular space] <=> aldehydo-D-xylose [periplasm]

1134. D-xylose transport via ABC system, periplasmatic
   ATP [cytosol] + H2O [cytosol] + aldehydo-D-xylose [periplasm] => ADP [cytosol] + H+ [cytosol] + phosphate [cytosol] + aldehydo-D-xylose [cytosol]

1135. D-Xylose Reversible Transport, periplasmatic
   aldehydo-D-xylose [periplasm] <=> aldehydo-D-xylose [cytosol]

1136. Zinc diffusion extracellular to periplasm
   Zinc [extracellular space] <=> Zinc [periplasm]

1137. zinc transport via ABC system, periplasmatic, EC 3.6.3.5
   ATP [cytosol] + H2O [cytosol] + Zinc [periplasm] => ADP [cytosol] + H+ [cytosol] + phosphate [cytosol] + Zinc [cytosol]

Subsystem: Transport, periplasmatic